One subsystem of 1122125.13 (emmamglass/ProbioticsAndWomensHealth), a genome-scale metabolic model of Inquilinus limosus DSM 16000: 5 reactions and 14 genes.
The model file names no subsystems; reactions are grouped by the subsystem or pathway that their identifiers have in BiGG, VMH, KEGG or MetaCyc, so a group may be only a fragment of its pathway.
Identifiers like pcon:B0A89_14370 are KEGG genes, often of other species, which seem to stand in for this genome's matching genes.

1. ATP:propanoate adenyltransferase, EC 6.2.1.1, 6.2.1.17
   Propionate + ATP => Propionyladenylate + PPi  (cytosol)
   Genes: pcon:B0A89_14370 or hadh:FRZ61_39790 or ncb:C0V82_15350 or rlt:Rleg2_3922 or hyb:Q5W_03760

2. Propionyladenylate:Coa Propionyltransferase, EC 6.2.1.1, 6.2.1.17
   CoA + Propionyladenylate <=> AMP + H+ + Propionyl-CoA  (cytosol)
   Genes: pcon:B0A89_14370 or hadh:FRZ61_39790 or ncb:C0V82_15350 or rlt:Rleg2_3922 or hyb:Q5W_03760

3. Propanoate:CoA ligase (ADP-forming), EC 6.2.1.13
   Propionate + ATP + CoA <=> ADP + Phosphate + Propionyl-CoA  (cytosol)
   Genes: mez:Mtc_1391 or tga:TGAM_1201 or hbu:Hbut_1336 or trl:A3L10_00355

4. ATP:propanoate phosphotransferase, EC 2.7.2.1, 2.7.2.15
   ATP + Propionate <=> Propionyl phosphate + ADP  (cytosol)
   Genes: hadh:FRZ61_08730 or star:G3545_27730 or achr:C2U31_11105

5. (2S,3R)-3-Hydroxybutane-1,2,3-tricarboxylate pyruvate-lyase, EC 4.1.3.30
   Methylisocitrate <=> Pyruvate + Succinate  (cytosol)
   Genes: vdi:Vdis_1923 or plk:CIK06_23740

Subsystem: Propanoate metabolism